One subsystem of KBase model GCF_000179915.2, a genome-scale metabolic model of Terriglobus saanensis SP1PR4: 3 reactions and 5 genes.
The model file names no subsystems; reactions are grouped by the subsystem or pathway that their identifiers have in BiGG, VMH, KEGG or MetaCyc, so a group may be only a fragment of its pathway.

1. L-phenylalanine carboxy-lyase (phenylethylamine-forming), EC 4.1.1.28, 4.1.1.53
   L-Phenylalanine + H+ -> CO2 + Phenethylamine  (cytosol)
   Genes: ACIPR4_RS18135
   KEGG R00699

2. 2-oxopent-4-enoate hydratase, EC 4.2.1.80
   H2O + Oxopent-4-enoate -> 4-Hydroxy-2-oxovalerate  (cytosol)
   Genes: ACIPR4_RS08270
   KEGG R02601

3. L-Phenylalanine:2-oxoglutarate aminotransferase, EC 2.6.1.1, 2.6.1.5, 2.6.1.57
   2-Oxoglutarate + L-Phenylalanine <-> L-Glutamate + Phenylpyruvate  (cytosol)
   Genes: ACIPR4_RS15240 or (ACIPR4_RS02330 and ACIPR4_RS10595)
   KEGG R00694

Genes: ACIPR4_RS18135, ACIPR4_RS08270, ACIPR4_RS15240, ACIPR4_RS02330, ACIPR4_RS10595

Subsystem: Phenylalanine metabolism